EMBL GEMs Bacteroides vulgatus ATCC 8482: Pentose phosphate pathway
Organism: Bacteroides vulgatus ATCC 8482
13 reactions and 14 genes.
The model file names no subsystems; reactions are grouped by the subsystem or pathway that their identifiers have in BiGG, VMH, KEGG or MetaCyc, so a group may be only a fragment of its pathway.

- 2-Dehydro-3-deoxy-D-gluconate 6-phosphate → Glyceraldehyde 3-phosphate + Pyruvate in the cytosol. 2-dehydro-3-deoxy-phosphogluconate aldolase (EC 4.1.2.55), encoded by BVU_RS15400 [WP_008668653_1].
- Glyceraldehyde 3-phosphate + Sedoheptulose 7-phosphate ⇌ D-Erythrose 4-phosphate + D-Fructose 6-phosphate in the cytosol. Transaldolase (EC 2.2.1.2), encoded by fsa [WP_005842067_1].
- Sedoheptulose 1,7-bisphosphate ⇌ Dihydroxyacetone phosphate + D-Erythrose 4-phosphate in the cytosol. Sedoheptulose 1,7-bisphosphate D-glyceraldehyde-3-phosphate-lyase (EC 4.1.2.13), no gene assigned.
- D-Erythrose 4-phosphate + D-Xylulose 5-phosphate ⇌ D-Fructose 6-phosphate + Glyceraldehyde 3-phosphate in the cytosol. Transketolase (EC 2.2.1.1), encoded by BVU_RS11660 [WP_011965558_1] or (BVU_RS01830 [WP_005842354_1] and BVU_RS01835 [WP_011964721_1]).
- Alpha-D-Ribose 5-phosphate + D-Xylulose 5-phosphate ⇌ Glyceraldehyde 3-phosphate + Sedoheptulose 7-phosphate in the cytosol. Transketolase (EC 2.2.1.1), encoded by BVU_RS11660 [WP_011965558_1] or (BVU_RS01830 [WP_005842354_1] and BVU_RS01835 [WP_011964721_1]).
- ATP + Sedoheptulose 7-phosphate → ADP + H+ + Sedoheptulose 1,7-bisphosphate in the cytosol. Phosphofructokinase (s7p) (EC 2.7.1.11), encoded by BVU_RS05270 [WP_005844296_1] or pfkA [WP_005845845_1].
- D-Glucose 6-phosphate + Nicotinamide adenine dinucleotide phosphate ⇌ 6-phospho-D-glucono-1,5-lactone + H+ + Nicotinamide adenine dinucleotide phosphate - reduced in the cytosol. Glucose 6-phosphate dehydrogenase (EC 1.1.1.49), encoded by zwf [WP_005843394_1].
- 6-phospho-D-glucono-1,5-lactone + H2O → 6-Phospho-D-gluconate + H+ in the cytosol. 6-phosphogluconolactonase (EC 3.1.1.31), encoded by pgl [WP_005843397_1] or BVU_RS08660 [WP_011965270_1].
- 6-Phospho-D-gluconate + Nicotinamide adenine dinucleotide phosphate → CO2 + Nicotinamide adenine dinucleotide phosphate - reduced + D-Ribulose 5-phosphate in the cytosol. Phosphogluconate dehydrogenase (EC 1.1.1.44), encoded by gnd [WP_005843392_1].
- D-Ribulose 5-phosphate ⇌ D-Xylulose 5-phosphate in the cytosol. Ribulose 5-phosphate 3-epimerase (EC 5.1.3.1), encoded by rpe [WP_005842952_1].
- Alpha-D-Ribose 5-phosphate ⇌ D-Ribulose 5-phosphate in the cytosol. Ribose-5-phosphate isomerase (EC 5.3.1.6), encoded by rpiB [WP_005846184_1].
- D-Glucose 6-phosphate ⇌ Beta D glucose 6 phosphate in the cytosol. Glucose 6 phosphate isomerase (EC 5.3.1.9), encoded by BVU_RS20600 [WP_012056016_1].
- Nicotinamide adenine dinucleotide phosphate + Beta D glucose 6 phosphate → 6-phospho-D-glucono-1,5-lactone + H+ + Nicotinamide adenine dinucleotide phosphate - reduced in the cytosol. Beta-D-Glucose-6-phosphate NADP+ 1-oxoreductase (EC 1.1.1.49), encoded by zwf [WP_005843394_1].

Genes: BVU_RS15400, zwf, BVU_RS20600, gnd, BVU_RS05270, pfkA, pgl, BVU_RS08660, rpe, rpiB, fsa, BVU_RS11660, BVU_RS01830, BVU_RS01835